GCF_003149285.1 (pascalaldo/bigg_models_data): Starch and sucrose metabolism
Organism: an organism or community that the file does not name
9 reactions and 10 genes.
The model file names no subsystems; reactions are grouped by the subsystem or pathway that their identifiers have in BiGG, VMH, KEGG or MetaCyc, so a group may be only a fragment of its pathway.

1. 6PHBG_2
   Cellobiose 6 phosphate C12H21O14P + H2O -> D-Glucose 6-phosphate + D-Glucose + 2 H+  (cytosol)
   Genes: CLOINNGCF_003149285_06145 or CLOINNGCF_003149285_15235 or CLOINNGCF_003149285_18300

2. Beta-fructofuranosidase
   H2O + Alpha,alpha'-Trehalose 6-phosphate <-> D-Fructose + D-Glucose 6-phosphate  (cytosol)
   Genes: CLOINNGCF_003149285_09440

3. Maltose 6  phosphate glucosidase, EC 3.2.1.122
   H2O + Maltose 6'-phosphate <-> D-Glucose 6-phosphate + D-Glucose  (cytosol)
   Genes: CLOINNGCF_003149285_09440

4. Beta-glucosidase, EC 3.2.1.21, 3.2.1.74
   Cellobiose + H2O <-> 2 D-Glucose  (cytosol)
   Genes: CLOINNGCF_003149285_09800

5. Beta-glucoside kinase
   ATP + Cellobiose + H2O -> ADP + D-Glucose 6-phosphate + D-Glucose + H+  (cytosol)
   Genes: CLOINNGCF_003149285_03025

6. FFSD_2
   H2O + Sucrose 6-phosphate -> Beta-D-fructose + D-Glucose 6-phosphate  (cytosol)
   Genes: CLOINNGCF_003149285_12655

7. Alpha glucosidase, EC 3.2.1.20
   H2O + Maltose -> 2 D-Glucose  (cytosol)
   Genes: CLOINNGCF_003149285_07075

8. MNXR86162
   Maltose + Phosphate -> H2O + Maltose 6'-phosphate  (cytosol)
   Genes: CLOINNGCF_003149285_07070

9. PGMT_2
   Beta D Glucose 1 phosphate -> D-Glucose 6-phosphate  (cytosol)
   Genes: CLOINNGCF_003149285_10855

Genes: CLOINNGCF_003149285_06145, CLOINNGCF_003149285_15235, CLOINNGCF_003149285_18300, CLOINNGCF_003149285_09800, CLOINNGCF_003149285_03025, CLOINNGCF_003149285_09440, CLOINNGCF_003149285_12655, CLOINNGCF_003149285_07075, CLOINNGCF_003149285_07070, CLOINNGCF_003149285_10855